AGORA2 Enterococcus faecalis B1532: genome-scale metabolic model of Enterococcus faecalis B1532 (version 2.01)
AGORA2 reconstructs the metabolism of human-associated microbes: drafts from KBase/ModelSEED refined with the DEMETER pipeline (Heinken et al. 2023, PMID 36658342).

The model has 1233 reactions, 1065 metabolites and 779 genes. Metabolites by compartment: cytosol 900, extracellular space 165.

Subsystems (reactions, genes):
- Exchange/demand reaction: 180, 123
- Transport, extracellular: 174, 180
- Glycerophospholipid metabolism: 155, 21
- Fatty acid synthesis: 109, 6
- Nucleotide interconversion: 71, 36
- Cell wall biosynthesis: 64, 29
- Glycolysis/gluconeogenesis: 30, 36
- Ubiquinone and other terpenoid-quinone biosynthesis: 24, 11
- Folate metabolism: 22, 15
- Pyrimidine synthesis: 22, 15
- Pentose phosphate pathway: 20, 16
- Peptide metabolism: 18, 2
- Pyruvate metabolism: 17, 23
- Pyrimidine catabolism: 16, 12
- Valine, leucine, and isoleucine metabolism: 14, 7
- Arginine and proline metabolism: 14, 18
- Purine catabolism: 12, 12
- Aminosugar metabolism: 12, 16
- Terpenoid backbone biosynthesis: 12, 6
- Vitamin B12 metabolism: 11, 1
- CoA synthesis: 11, 12
- Purine synthesis: 11, 12
- Methionine and cysteine metabolism: 11, 16
- Reactions with no subsystem: 11, 10
- Phenylalanine metabolism: 11, 14
- Fructose and mannose metabolism: 11, 9
- NAD metabolism: 11, 9
- Glycine, serine, alanine, and threonine metabolism: 10, 8
- Starch and sucrose metabolism: 10, 12
- Thiamine metabolism: 9, 10
- Galactose metabolism: 8, 13
- Lysine metabolism: 7, 6
- Pentose and glucuronate interconversions: 7, 9
- Heme synthesis: 7, 2
- Alanine and aspartate metabolism: 6, 7
- Glutamate metabolism: 6, 6
- Drug metabolism: 6, 7
- Vitamin B2 metabolism: 6, 7
- Tyrosine metabolism: 5, 6
- Squalene and cholesterol synthesis: 5, 5
- Propanoate metabolism: 4, 4
- Nucleotide salvage pathway: 4, 4
- Glutathione metabolism: 4, 4
- Citric acid cycle: 4, 6
- Cholesterol metabolism: 4, 5
- Urea cycle: 4, 1
- Fatty acid oxidation: 3, 5
- Butanoate metabolism: 3, 2
- Plant polysaccharide degradation: 3, 0
- Inositol phosphate metabolism: 3, 1
- Glyoxylate and dicarboxylate metabolism: 3, 2
- ROS detoxification: 3, 3
- Benzoate degradation: 2, 2
- Vitamin B6 metabolism: 2, 1
- Nucleotide sugar metabolism: 2, 3
- tRNA Charging: 2, 1
- Selenoamino acid metabolism: 2, 2
- Unassigned: 2, 5
- Aminobenzoate degradation: 1, 1
- Ascorbate and aldarate metabolism: 1, 1
- Beta-alanine metabolism: 1, 1
- Biotin metabolism: 1, 3
- Heparan sulfate degradation: 1, 3
- Tetrahydrobiopterin metabolism: 1, 1
- Miscellaneous: 1, 0
- Biosynthesis of siderophore group nonribosomal peptides: 1, 1
- Oxidative phosphorylation: 1, 1
- Lipoate metabolism: 1, 2
- Lipopolysaccharide biosynthesis: 1, 1
- Others: 1, 1
- Sulfur metabolism: 1, 2